Inositol catabolism in Nitrobacter winogradskyi
Subsystem of Nitrobacter winogradskyi Nb-255 SEED model (ModelSEED/ProjectNotebooks), a genome-scale metabolic model of Nitrobacter winogradskyi. It holds 3 reactions and 2 genes.

1. myo-Inositol 4-phosphate phosphahydrolase, EC 3.1.3.25
   H2O + Inositol 4-phosphate -> Phosphate + H+ + L-Inositol  (cytosol)
   Genes: peg.2820

2. 1D-myo-Inositol 3-phosphate phosphahydrolase, EC 3.1.3.25
   H2O + Inositol 3-phosphate -> Phosphate + H+ + L-Inositol  (cytosol)
   Genes: peg.2820

3. 3-Oxopropanoate:NAD+ oxidoreductase (decarboxylating,, EC 1.2.1.18
   NAD + CoA + 3-Oxopropanoate <-> NADH + CO2 + Acetyl-CoA  (cytosol)
   Genes: peg.1914